1224745.3 (emmamglass/PATHGENN): Fluorobenzoate degradation
Organism: Clostridioides difficile BJ08
3 reactions and 3 genes.
The model file names no subsystems; reactions are grouped by the subsystem or pathway that their identifiers have in BiGG, VMH, KEGG or MetaCyc, so a group may be only a fragment of its pathway.
The model names genes by KEGG entries, such as mgy:MGMSRv2__3679. These are probably homologs, not this organism's own genes.

1. 5-fluoromuconolactone lactonohydrolase (rxn07908_c), EC 3.1.1.45
   5-Fluoromuconolactone + H2O <-> F- + 2 H+ + Maleylacetate  (cytosol)
   Genes: mgy:MGMSRv2__3679 or pla:Plav_2252

2. 4-fluoromuconolactone lactonohydrolase (rxn07909_c), EC 3.1.1.45
   4-Fluoromuconolactone + H2O <-> 2 H+ + F- + Maleylacetate  (cytosol)
   Genes: mgy:MGMSRv2__3679 or pla:Plav_2252

3. 4-fluoromuconolactone lyase (decyclizing) (rxn07904_c), EC 5.5.1.1
   4-Fluoromuconolactone -> 3-Fluoro-cis,cis-muconate + H+  (cytosol)
   Genes: psuu:Psuf_018500

Genes: mgy:MGMSRv2__3679, pla:Plav_2252, psuu:Psuf_018500